Glutamate metabolism in Escherichia coli PA31
Subsystem of AGORA2 Escherichia coli PA31, a genome-scale metabolic model of Escherichia coli PA31, version 2.01. It holds 10 reactions and 15 genes.

- D-Glutamate <-> L-glutamate in the cytosol. glutamate racemase (EC 5.1.1.3), encoded by 1005502.3.4761.peg.
- 4-Aminobutanoate + 2-Oxoglutarate <-> L-glutamate + Succinic semialdehyde in the cytosol. 4-aminobutyrate transaminase (EC 2.6.1.19), encoded by ECPA31_RS08795 or ECPA31_RS16240.
- 2-Oxoglutarate + L-alanine <-> L-glutamate + Pyruvate in the cytosol. L-Alanine Transaminase (EC 2.6.1.2), encoded by 1005502.3.2962.peg.
- ATP + L-glutamate + Ammonium -> ADP + L-glutamine + H+ + phosphate in the cytosol. Glutamine Synthetase (EC 6.3.1.2), encoded by 1005502.3.4649_18.peg.
- L-glutamine + H2O -> L-glutamate + Ammonium in the cytosol. glutaminase (EC 1.4.1.13, 1.4.7.1, 3.5.1.2, 3.5.1.38, 4.3.3.6, 6.3.4.2, 6.3.5.2, 6.3.5.4, 6.3.5.5), encoded by 1005502.3.1963.peg or 1005502.3.579.peg.
- L-glutamate + H+ -> 4-Aminobutanoate + CO2 in the cytosol. Glutamate Decarboxylase (EC 4.1.1.15), encoded by ECPA31_RS04575 or ECPA31_RS15485.
- 2 L-glutamate + NADP+ <-> 2-Oxoglutarate + L-glutamine + H+ + NADPH in the cytosol. L-Glutamate:NADP+ oxidoreductase (transaminating) (EC 1.4.1.13), encoded by ECPA31_RS06085 and (ECPA31_RS06080 or ECPA31_RS08925).
- 2-Oxoglutarate + L-glutamine + H+ + NADH -> 2 L-glutamate + NAD+ in the cytosol. glutamate synthase (NADH2) (EC 1.4.1.13), encoded by 1005502.3.3937_1.peg or 1005502.3.3938_2.peg.
- 1-Pyrroline-5-carboxylate + 2 H2O + NAD+ -> L-glutamate + H+ + NADH in the cytosol. 1-pyrroline-5-carboxylate dehydrogenase (EC 1.5.1.12), encoded by ECPA31_RS18910.
- L-Glutamate 5-semialdehyde + H2O + NAD+ -> L-glutamate + 2 H+ + NADH in the cytosol. 1-pyrroline-5-carboxylate dehydrogenase (EC 1.5.1.12), encoded by ECPA31_RS18910.